Cardiolipin Biosynthesis CL(16:0/14:0/18:0/22:6(4Z,7Z,10Z,13Z,16Z,19Z)) (SMP0205715)

Organism: Homo sapiens
Category: Metabolite Pathway / Metabolic

Description
Cardiolipin (CL) is an important component of the inner mitochondrial membrane where it constitutes about 20% of the total lipid composition. It is essential for the optimal function of numerous enzymes that are involved in mitochondrial energy metabolism (Wikipedia). Cardiolipin biosynthesis occurs mainly in the mitochondria, but there also exists an alternative synthesis route for CDP-diacylglycerol that takes place in the endoplasmic reticulum. This second route may supplement this pathway. All membrane-localized enzymes are coloured dark green in the image. First, dihydroxyacetone phosphate (or glycerone phosphate) from glycolysis is used by the cytosolic enzyme glycerol-3-phosphate dehydrogenase [NAD(+)] to synthesize sn-glycerol 3-phosphate. Second, the mitochondrial outer membrane enzyme glycerol-3-phosphate acyltransferase esterifies an acyl-group to the sn-1 position of sn-glycerol 3-phosphate to form 1-acyl-sn-glycerol 3-phosphate (lysophosphatidic acid or LPA). Third, the enzyme 1-acyl-sn-glycerol-3-phosphate acyltransferase converts LPA into phosphatidic acid (PA or 1,2-diacyl-sn-glycerol 3-phosphate) by esterifying an acyl-group to the sn-2 position of the glycerol backbone. PA is then transferred to the inner mitochondrial membrane to continue cardiolipin synthesis. Fourth, magnesium-dependent phosphatidate cytidylyltransferase catalyzes the conversion of PA into CDP-diacylglycerol. Fifth, CDP-diacylglycerol--glycerol-3-phosphate 3-phosphatidyltransferase synthesizes phosphatidylglycerophosphate (PGP). Sixth, phosphatidylglycerophosphatase and protein-tyrosine phosphatase dephosphorylates PGP to form phosphatidylglycerol (PG). Last, cardiolipin synthase catalyzes the synthesis of cardiolipin by transferring a phosphatidyl group from a second CDP-diacylglycerol to PG. It requires a divalent metal cation cofactor.

Reactions among these elements
1. Dihydroxyacetone phosphate + NADH => Glycerol 3-phosphate + NAD; catalysed by Glycerol-3-phosphate dehydrogenase [NAD(+)], cytoplasmic (GPD1)

Proteins
Glycerol-3-phosphate dehydrogenase [NAD(+)], cytoplasmic (GPD1, P21695); 1-Acyl-sn-glycerol-3-phosphate acyltransferase epsilon (AGPAT5, Q9NUQ2); Phosphatidate cytidylyltransferase 2 (CDS2, O95674); CDP-diacylglycerol--glycerol-3-phosphate 3-phosphatidyltransferase, mitochondrial (PGS1, Q32NB8); Phosphatidylglycerophosphatase and protein-tyrosine phosphatase 1 (PTPMT1, Q8WUK0); Cardiolipin synthase (CRLS1, Q9UJA2); Glycerol-3-phosphate acyltransferase

Genes in the diagram
GPAM

Metabolites
CDP-DG(16:0/14:0); CDP-DG(18:0/22:6(4Z,7Z,10Z,13Z,16Z,19Z)); Coenzyme A; Cytidine monophosphate; Cytidine triphosphate; Dihydroxyacetone phosphate; Glycerol 3-phosphate; Hydrogen Ion; LysoPA(16:0/0:0); NAD; NADH; PA(16:0/14:0); PG(16:0/16:0); PGP(16:0/14:0); Phosphate; Pyrophosphate; Tetradecanoyl-CoA ; Water

References
PMID 16678169, PMID 21173190, PMID 22409430, PMID 18238778, PMID 16460752, PMID 24549054, PMID 7772607, PMID 14702039, PMID 17974005